NbombycisCQ1 (maureencarey/paradigm): Cysteine Metabolism
Organism: an organism or community that the file does not name
5 reactions and 8 genes.
The model file names no subsystems; reactions are grouped by the subsystem or pathway that their identifiers have in BiGG, VMH, KEGG or MetaCyc, so a group may be only a fragment of its pathway.

- Cys Gly + H2O → L-Cysteine + Glycine in the cytoplasm. Alanyl aminopeptidase (cys-gly) (EC 3.4.11.1, 3.4.11.2, 3.4.13.18, 3.4.11.23, 3.4.13.-), encoded by NBO_41g0003-t26_1-p1 or NBO_508g0010-t26_1-p1.
- ATP + GTP + H2O + Sulfate → Adenosine 5'-phosphosulfate + GDP + Phosphate + Diphosphate in the cytoplasm. Sulfate adenyltransferase (EC 2.7.7.4), encoded by NBO_1365gi002-t26_1-p1 or NBO_29g0004-t26_1-p1.
- 3'-Phosphoadenylyl sulfate + Reduced thioredoxin → 2 H+ + Adenosine 3',5'-bisphosphate + Sulfite + Oxidized thioredoxin in the cytoplasm. Phosphoadenylyl-sulfate reductase (thioredoxin) (EC 1.8.4.8), encoded by NBO_10g0070-t26_1-p1 or NBO_269g0001-t26_1-p1.
- 5 H+ + 3 NADPH + Sulfite → 3 H2O + Hydrogen sulfide + 3 NADP+ in the cytoplasm. Sulfite reductase (NADPH2) (EC 1.8.1.2), encoded by NBO_423g0001-t26_1-p1.
- Glutaredoxin (reduced) + 3'-Phosphoadenylyl sulfate → Glutaredoxin (oxidized) + 2 H+ + Adenosine 3',5'-bisphosphate + Sulfite in the cytoplasm. Phosphoadenylyl-sulfate reductase (glutaredoxin) (EC 1.8.4.8), encoded by NBO_3g0003-t26_1-p1.

Genes: NBO_41g0003-t26_1-p1, NBO_508g0010-t26_1-p1, NBO_1365gi002-t26_1-p1, NBO_29g0004-t26_1-p1, NBO_10g0070-t26_1-p1, NBO_269g0001-t26_1-p1, NBO_3g0003-t26_1-p1, NBO_423g0001-t26_1-p1